One subsystem of AGORA2 Helicobacter pylori HP250ASi, a genome-scale metabolic model of Helicobacter pylori HP250ASi, version 2.01: 4 reactions and 1 gene.
Reactions are grouped by the subsystem they have in other AGORA2 strains.

1. GD1b synthase
   CMP-N-acetyl-beta-neuraminate(2-) + ganglioside GM1 <-> CMP + GD1b + proton  (cytoplasm)
   Genes: HMPREF1441_RS01245

2. GD2 synthase
   N-Acetyl-D-galactosaminyl-1,4-beta-N-acetylneuraminyl-2,3-alpha-D- galactosyl-1,4-beta-D-glucosylceramide + CMP-N-acetyl-beta-neuraminate(2-) <-> CMP + GD2 + proton  (cytoplasm)
   Genes: HMPREF1441_RS01245

3. GQ1 synthase
   CMP-N-acetyl-beta-neuraminate(2-) + GT1a <-> CMP + GQ1 + proton  (cytoplasm)
   Genes: HMPREF1441_RS01245

4. GT1b synthase
   CMP-N-acetyl-beta-neuraminate(2-) + N-acetylneuraminosyl-D-galactosyl-N-acetyl-D-galactosaminyl-(N-acetylneuraminosyl)-D-galactosyl-D-glucosylceramide dianion <-> CMP + GT1b + proton  (cytoplasm)
   Genes: HMPREF1441_RS01245

Subsystem: O-glycan degradation